Aminobenzoate degradation in Acetobacter pasteurianus IFO 3283-03
Subsystem of Path2Models BMID000000141251, a genome-scale metabolic model of Acetobacter pasteurianus IFO 3283-03. It holds 7 reactions and 6 genes.
The model assigns no subsystems; reactions are grouped by the KEGG pathway of their KEGG reaction, so a group may be only a fragment of its pathway. Arrows are two-way because the pipeline did not curate directions.

- H2O + crotonoyl-CoA(4-) <-> (S)-3-hydroxybutanoyl-CoA(4-) in the intracellular. (S)-3-Hydroxybutanoyl-CoA hydro-lyase (EC 4.2.1.-, 4.2.1.116, 4.2.1.17, 4.2.1.55), encoded by APA03_22590.
- H2O + 4-nitrophenyl phosphate <-> H(+) + 4-nitrophenolate + phosphate in the intracellular. 4-Nitrophenyl phosphate phosphohydrolase (EC 3.1.3.1, 3.1.3.2, 3.1.3.41), encoded by APA03_03230 or APA03_15150.
- H(+) + phenylglyoxylate <-> CO(2) + benzaldehyde in the intracellular. benzoylformate carboxy-lyase (benzaldehyde-forming) (EC 4.1.1.7), encoded by APA03_03830.
- H(+) + 4-hydroxyphenylglyoxylate <-> CO(2) + 4-hydroxybenzaldehyde in the intracellular. 4-Hydroxybenzoylformate carboxy-lyase (EC 4.1.1.7), encoded by APA03_03830.
- H2O + 3,4-dihydroxybenzoate + formaldehyde + NAD(+) <-> H(+) + NADH(2-) + dioxygen + vanillate in the intracellular. vanillate:oxygen oxidoreductase (demethylating) (EC 1.14.13.82), encoded by APA03_22020 or APA03_22330.
- H(+) + cob(I)alamin + vanillate <-> 3,4-dihydroxybenzoate + Methylcobalamin in the intracellular. R07668 (EC 2.1.1.-), encoded by APA03_22020 or APA03_22330.
- 3,4-dihydroxybenzoate + 5-methyltetrahydrofolate(2-) <-> (6S)-5,6,7,8-tetrahydrofolate + vanillate in the intracellular. RXN-2.c (EC 2.1.1.-), encoded by APA03_22020 or APA03_22330.